AGORA2 Coprococcus eutactus ATCC 27759: Cell wall biosynthesis
Organism: Coprococcus eutactus ATCC 27759
39 reactions and 22 genes.

- N-Acetyl-D-muramoyl-L-alanine + H2O -> N-Acetyl-D-muramoate + L-alanine in the cytosol. N-acetylmuramoyl-L-alanine amidase (EC 3.5.1.28), encoded by 411474.6.peg.19.
- L-alanine + ATP + UDP-N-acetylmuramate -> ADP + H+ + phosphate + UDP-N-acetylmuramoyl-L-alanine in the cytosol. UDP-N-acetylmuramoyl-L-alanine synthetase (EC 6.3.2.8), encoded by 411474.6.peg.1691.
- ATP + D-Glutamate + UDP-N-acetylmuramoyl-L-alanine -> ADP + H+ + phosphate + UDP-N-acetylmuramoyl-L-alanyl-D-glutamate in the cytosol. UDP-N-acetylmuramoyl-L-alanyl-D-glutamate synthetase (EC 6.3.2.9), encoded by 411474.6.peg.91.
- meso-2,6-Diaminoheptanedioate + ATP + UDP-N-acetylmuramoyl-L-alanyl-D-glutamate -> ADP + H+ + phosphate + UDP-N-acetylmuramoyl-L-alanyl-D-gamma-glutamyl-meso-2,6-diaminopimelate in the cytosol. UDP-N-acetylmuramoyl-L-alanyl-D-glutamyl-meso-2,6-diaminopimelate synthetase (EC 6.3.2.13), encoded by 411474.6.peg.1314 or 411474.6.peg.2136 or 411474.6.peg.670.
- D-Alanyl-D-alanine + ATP + UDP-N-acetylmuramoyl-L-alanyl-D-gamma-glutamyl-meso-2,6-diaminopimelate -> ADP + H+ + phosphate + UDP-N-acetylmuramoyl-L-alanyl-D-glutamyl-meso-2,6-diaminopimeloyl-D-alanyl-D-alanine in the cytosol. UDP-N-acetylmuramoyl-L-alanyl-D-glutamyl-meso-2,6-diaminopimeloyl-D-alanyl-D-alanine synthetase (EC 6.3.2.15), encoded by 411474.6.peg.304.
- Undecaprenyl phosphate + UDP-N-acetylmuramoyl-L-alanyl-D-glutamyl-meso-2,6-diaminopimeloyl-D-alanyl-D-alanine -> Undecaprenyl-diphospho-N-acetylmuramoyl-L-alanyl-D-glutamyl-meso-2,6-diaminopimeloyl-D-alanyl-D-alanine + UMP in the cytosol. phospho-N-acetylmuramoyl-pentapeptide-transferase (meso-2,6-diaminopimelate) (EC 2.7.8.13), encoded by 411474.6.peg.90.
- UDP-N-acetyl-alpha-D-glucosamine(2-) + Undecaprenyl-diphospho-N-acetylmuramoyl-L-alanyl-D-glutamyl-meso-2,6-diaminopimeloyl-D-alanyl-D-alanine -> H+ + Undecaprenyl-diphospho-N-acetylmuramoyl-(N-acetylglucosamine)-L-ala-D-glu-meso-2,6-diaminopimeloyl-D-ala-D-ala + UDP in the cytosol. UDP-N-acetylglucosamine-N-acetylmuramyl-(pentapeptide)pyrophosphoryl-undecaprenol N-acetylglucosamine transferase (EC 2.4.1.227), encoded by 411474.6.peg.1759.
- ATP + Ammonium + Undecaprenyl-diphospho-N-acetylmuramoyl-(N-acetylglucosamine)-L-ala-D-glu-meso-2,6-diaminopimeloyl-D-ala-D-ala -> ADP + H+ + phosphate + Undecaprenyl-diphospho-N-acetylmuramoyl-(N-acetylglucosamine)-L-alanyl-D-glutaminyl-meso-2,6-diaminopimeloyl-D-alanyl-D-alanine in the cytosol. glutamine synthetase (uaagmda) (EC 6.3.1.2), encoded by 411474.6.peg.405.
- Peptidoglycan polymer (n-1 subunits) + H+ + Undecaprenyl-diphospho-N-acetylmuramoyl-(N-acetylglucosamine)-L-ala-D-glu-meso-2,6-diaminopimeloyl-D-ala-D-ala -> Peptidoglycan polymer (n subunits) + CO2 + Undecaprenyl diphosphate in the cytosol. Peptidoglycan subunit synthesis, encoded by 411474.6.peg.118.
- H2O + Undecaprenyl diphosphate -> H+ + phosphate + Undecaprenyl phosphate in the cytosol. undecaprenyl-diphosphatase (EC 3.6.1.27), encoded by 411474.6.peg.2411.
- UDP-N-acetyl-alpha-D-glucosamine(2-) + Undecaprenyl phosphate -> UMP + Undecaprenyl diphospho N-acetyl-glucosamine in the cytosol. UDP-N-acetylglucosamine:undecaprenylphosphate N-acetylglucosamine -1-phosphate transferase (EC 2.7.8.33), no gene assigned.
- H2O + 30 UDP-N-acetyl-D-galactosamine(2-) + 30 UDPglucose <-> minor teichoic acid (acetylgalactosamine glucose phosphate, n=30) + 30 UDP + 30 UMP in the cytosol. Minor teichoic acid synthesis (n=30), no gene assigned.
- UDP-N-acetylmuramoyl-L-alanyl-gamma-D-glutamyl-L-lysyl-D-alanyl-D-alanine + Undecaprenyl phosphate -> Undecaprenyl-diphospho-N-acetylmuramoyl-L-alanyl-gamma-D-glutamyl-L-lysyl-D-alanyl-D-alanine + UMP in the cytosol. phospho-N-acetylmuramoyl-pentapeptide-transferase (gamma-glutamate) (EC 2.7.8.13), encoded by 411474.6.peg.90.
- Undecaprenyl-diphospho-N-acetylmuramoyl-L-alanyl-gamma-D-glutamyl-L-lysyl-D-alanyl-D-alanine + UDP-N-acetyl-alpha-D-glucosamine(2-) -> H+ + Undecaprenyl-diphospho-N-acetylmuramoyl-(N-acetylglucosamine)-L-alanyl-gamma-D-glutamyl-L-lysyl-D-alanyl-D-alanine + UDP in the cytosol. UDP-N-acetylglucosamine-N-acetylmuramyl-(pentapeptide)pyrophosphoryl-undecaprenol N-acetylglucosamine transferase (EC 2.4.1.227), encoded by 411474.6.peg.1759.
- ATP + Ammonium + Undecaprenyl-diphospho-N-acetylmuramoyl-(N-acetylglucosamine)-L-alanyl-gamma-D-glutamyl-L-lysyl-D-alanyl-D-alanine -> ADP + H+ + phosphate + Undecaprenyl-diphospho-N-acetylmuramoyl-(N-acetylglucosamine)-L-alanyl-D-isoglutaminyl-L-lysyl-D-alanyl-D-alanine in the cytosol. glutamine synthetase (uaaGgla) (EC 6.3.1.2), encoded by 411474.6.peg.405.
- Peptidoglycan polymer (n-1 subunits) + Prenol-45n teichoic acid-alanine substituted <-> glycerol teichoic acid (n=45), linked, D-ala substituted + Undecaprenyl phosphate in the cytosol. Teichoic acid D-alanine substituted export, encoded by 411474.6.peg.1654 or 411474.6.peg.24.
- Peptidoglycan polymer (n-1 subunits) + Prenol-45n teichoic acid-glucose substituted <-> glycerol teichoic acid (n=45), linked, glucose substituted + Undecaprenyl phosphate in the cytosol. Teichoic acid glucose substituted export, encoded by 411474.6.peg.1654 or 411474.6.peg.24.
- Peptidoglycan polymer (n-1 subunits) + Prenol-45n teichoic acid <-> glycerol teichoic acid (n=45), linked, unsubstituted + Undecaprenyl phosphate in the cytosol. Teichoic acid unsubstituted export, encoded by 411474.6.peg.1654 or 411474.6.peg.24.
- N-Acetyl-beta-D-mannosaminyl-1,4-N-acetyl-D- glucosaminyldiphosphoundecaprenol + 45 CDPglycerol <-> 45 CMP + 45 H+ + Prenol-45n teichoic acid in the cytosol. CDP-glycerol polyglycerophosphate glycerophosphotransferase, no gene assigned.
- 45 D-alanine + 45 ATP + Prenol-45n teichoic acid -> 45 AMP + 45 H2O + 45 Diphosphate + Prenol-45n teichoic acid-alanine substituted in the cytosol. D-alanine-polyphosphoribitol ligase, no gene assigned.
- Prenol-45n teichoic acid + 45 UDPglucose <-> 45 H+ + Prenol-45n teichoic acid-glucose substituted + 45 UDP in the cytosol. Polyglycerol-phosphate alpha-glucosyltransferase, encoded by 411474.6.peg.1438.
- Acetyl-CoA + D-Glucosamine 1-phosphate -> N-Acetyl-D-glucosamine 1-phosphate + CoA + H+ in the cytosol. glucosamine-1-phosphate N-acetyltransferase (EC 2.3.1.157), encoded by 411474.6.2225_5_4.peg or 411474.6.259_4_5.peg.
- ATP + Ammonium + Undecaprenyl-diphospho-N-acetylmuramoyl-(N-acetylglucosamine)-L-alanyl-D-glutamyl-L-lysyl-D-alanyl-D-alanine -> ADP + H+ + phosphate + Undecaprenyl-diphospho-N-acetylmuramoyl-(N-acetylglucosamine)-L-alanyl-D-glutaminyl-L-lysyl-D-alanyl-D-alanine in the cytosol. glutamine synthetase (uaaAgld) (EC 6.3.1.2), encoded by 411474.6.peg.405.
- Glycerol 3-phosphate + fa6coa,Iso-C16:0 CoA Isohexadecanoyl-CoA <-> 1-hexadecanoyl-sn-glycerol 3-phosphate + CoA in the cytosol. Hexadecanoyl(palmitoyl)-glycerol-3-phosphate O-acyltransferase, encoded by 411474.6.peg.1053 and 411474.6.peg.1096.
- D-Glucosamine 1-phosphate <-> D-Glucosamine 6-phosphate in the cytosol. phosphoglucosamine mutase (EC 5.4.2.10), encoded by 411474.6.500_3.peg.
- Glycerol 3-phosphate + Stearoyl-CoA (n-C18:0CoA) -> 1-octadecanoyl-sn-glycerol 3-phosphate + CoA in the cytosol. Stearoyl-glycerol-3-phosphate O-acyltransferase, encoded by 411474.6.peg.1053 and 411474.6.peg.1096.
- Glycerol 3-phosphate + Tetradecanoyl-CoA (n-C14:0CoA) <-> 1-tetradecanoyl-sn-glycerol 3-phosphate + CoA in the cytosol. Tetradecanoyl-CoA(myristoyl)-glycerol-3-phosphate O-acyltransferase, encoded by 411474.6.peg.1053 and 411474.6.peg.1096.
- dTDP-4-dehydro-6-deoxy-alpha-D-glucose(2-) -> dTDP-4-dehydro-6-deoxy-L-mannose(2-) in the cytosol. DTDP-4-Dehydrorhamnose 3, 5-Epimerase (EC 5.1.3.13), encoded by 411474.6.peg.1439.
- Myristoyllipoteichoic acid (n=24), linked, unsubstituted + 24 UDPglucose <-> 24 H+ + Myristoyllipoteichoic acid (n=24), linked, glucose substituted + 24 UDP in the cytosol. Myristoyl-lipoteichoic acid synthesis n=24 linked glucose substituted, encoded by 411474.6.peg.1438.
- Palmitoyllipoteichoic acid (n=24), linked, unsubstituted + 24 UDPglucose <-> 24 H+ + Palmitoyllipoteichoic acid (n=24), linked, glucose substituted + 24 UDP in the cytosol. Palmitoyl-lipoteichoic acid synthesis n=24 linked glucose substituted, encoded by 411474.6.peg.1438.
- Stearoyllipoteichoic acid (n=24), linked, unsubstituted + 24 UDPglucose <-> 24 H+ + Stearoyllipoteichoic acid (n=24), linked, glucose substituted + 24 UDP in the cytosol. Stearoyl-lipoteichoic acsd synthesis n=24 linked glucose substituted, encoded by 411474.6.peg.1438.
- Anteisopentadecanoyllipoteichoic acid (n=24), linked, unsubstituted + 24 UDPglucose <-> Anteisopentadecanoyllipoteichoic acid (n=24), linked, glucose substituted + 24 H+ + 24 UDP in the cytosol. Anteisopentadecanoyl-lipoteichoic acid synthesis n=24 linked glucose substituted, encoded by 411474.6.peg.1438.
- Anteisoheptadecanoyllipoteichoic acid (n=24), linked, unsubstituted + 24 UDPglucose <-> Anteisoheptadecanoyllipoteichoic acid (n=24), linked, glucose substituted + 24 H+ + 24 UDP in the cytosol. Anteisoheptadecanoyl-lipoteichoic acid synthesis n=24 linked glucose substituted, encoded by 411474.6.peg.1438.
- Isotetradecanoyllipoteichoic acid (n=24), linked, unsubstituted + 24 UDPglucose <-> 24 H+ + Isotetradecanoyllipoteichoic acid (n=24), linked, glucose substituted + 24 UDP in the cytosol. Isotetradecanoyl-lipoteichoic acid synthesis n=24 linked glucose substituted, encoded by 411474.6.peg.1438.
- Isopentadecanoyllipoteichoic acid (n=24), linked, unsubstituted + 24 UDPglucose <-> 24 H+ + Isopentadecanoyllipoteichoic acid (n=24), linked, glucose substituted + 24 UDP in the cytosol. Isopentadecanoyl-lipoteichoic acid synthesis n=24 linked glucose substituted, encoded by 411474.6.peg.1438.
- Isohexadecanoyllipoteichoic acid (n=24), linked, unsubstituted + 24 UDPglucose <-> 24 H+ + Isohexadecanoyllipoteichoic acid (n=24), linked, glucose substituted + 24 UDP in the cytosol. Isohexadecanoyl-lipoteichoic acid synthesis n=24 linked glucose substituted, encoded by 411474.6.peg.1438.
- Isoheptadecanoyllipoteichoic acid (n=24), linked, unsubstituted + 24 UDPglucose <-> 24 H+ + Isoheptadecanoyllipoteichoic acid (n=24), linked, glucose substituted + 24 UDP in the cytosol. Isoheptadecanoyl-lipoteichoic acid synthesis n=24 linked glucose substituted, encoded by 411474.6.peg.1438.
- H+ + NADPH + UDP-N-acetyl-3-O-(1-carboxyvinyl)-D-glucosamine -> NADP+ + UDP-N-acetylmuramate in the cytosol. UDP-N-acetylenolpyruvoylglucosamine reductase (EC 1.1.1.158), encoded by 411474.6.peg.477.
- Farnesyl diphosphate + 8 Isopentenyl diphosphate -> 8 Diphosphate + Undecaprenyl diphosphate in the cytosol. Undecaprenyl diphosphate synthase (EC 2.5.1.31), no gene assigned.

Genes: 411474.6.peg.19, 411474.6.2225_5_4.peg, 411474.6.259_4_5.peg, 411474.6.peg.405, 411474.6.peg.1053, 411474.6.peg.1096, 411474.6.peg.90, 411474.6.peg.118, 411474.6.500_3.peg, 411474.6.peg.1438, 411474.6.peg.1439, 411474.6.peg.1654, 411474.6.peg.24, 411474.6.peg.1314, 411474.6.peg.2136, 411474.6.peg.670, 411474.6.peg.1759, 411474.6.peg.91, 411474.6.peg.1691, 411474.6.peg.477, 411474.6.peg.2411, 411474.6.peg.304